One subsystem of 1284663.3 (emmamglass/PATHGENN), a genome-scale metabolic model of Lactiplantibacillus plantarum ZJ316: 4 reactions and 16 genes.
The model file names no subsystems; reactions are grouped by the subsystem or pathway that their identifiers have in BiGG, VMH, KEGG or MetaCyc, so a group may be only a fragment of its pathway.
The model names genes by KEGG entries, such as wei:EQG49_11970. These are probably homologs, not this organism's own genes.

1. primary_alcohol:NAD+ oxidoreductase, EC 1.1.1.1, 1.1.1.71
   1-Alcohol + NAD ⇌ RCHO + NADH + H+  (cytosol)
   Genes: wei:EQG49_11970 or lpj:JDM1_0090 or lros:LROSL1_0248 or lpj:JDM1_1399 or lpl:lp_1665 or lps:LPST_C0068 or lpj:JDM1_2308 or reh:H16_B1699 or btm:MC28_2655 or lpl:lp_3662 or lpt:zj316_0295 or lpt:zj316_0522 or btro:FJR70_10400

2. Aldehyde:NAD+ oxidoreductase, EC 1.2.1.3, 1.2.1.5
   H2O + NAD + RCHO ⇌ Fatty acid + NADH + 2 H+  (cytosol)
   Genes: bxe:Bxe_A0172

3. Butanoyl-CoA:oxygen 2-oxidoreductase, EC 1.3.3.6, 1.3.8.1, 1.3.99.-
   Butyryl-CoA + FAD ⇌ Crotonyl-CoA + FADH2  (cytosol)
   Genes: fnu:FN1424

4. Probable Enoyl-Coa Hydratase/Isomerase, EC 4.2.1.-, 4.2.1.17, 4.2.1.55
   H2O + Crotonyl-CoA ⇌ (S)-3-Hydroxybutyryl-CoA  (cytosol)
   Genes: dex:HWD60_13890

Subsystem: Fatty Acid Degradation